cochliobolus_maize_leaf_community (niazchebuet/mazie_CH): Nicotinate and nicotinamide metabolism (part 2 of 7)
Organism: an organism or community that the file does not name
61 reactions and 123 genes.
The model file names no subsystems; reactions are grouped by the subsystem or pathway that their identifiers have in BiGG, VMH, KEGG or MetaCyc, so a group may be only a fragment of its pathway.

17. NAD+ phosphohydrolase (R00103[d])
   H2O + NAD => Nicotinamide D-Ribonucleotide + AMP  (d)
   Genes: GRMZM2G138756 or GRMZM2G044775

18. ATP nicotinamide-nucleotide adenylyltransferase (R00137[d])
   ATP + Nicotinamide D-Ribonucleotide => Diphosphate + NAD  (d)

19. Nicotinamide D-ribonucleotide phosphoribohydrolase (R01270[d])
   H2O + Nicotinamide D-Ribonucleotide => D-Ribose 5-Phosphate + Niacinamide  (d)

20. Nicotinamide amidohydrolase (R01268[d])
   H2O + Niacinamide => Ammonia + Niacine  (d)
   Genes: GRMZM2G128880 or GRMZM2G138624 or GRMZM2G362413 or GRMZM2G443495 or GRMZM2G023023 or GRMZM2G103825 or GRMZM2G111309 or GRMZM2G159542 or GRMZM2G117614 or GRMZM2G022192 or GRMZM2G053466 or GRMZM2G169087 or GRMZM5G819320

21. nicotinate NADP+ 6-oxidoreductase (hydroxylating) (R01720[d])
   H2O + NADP + Niacine => 6-Hydroxynicotinate + H+ + NADPH  (d)

22. Nicotinate D-ribonucleotide diphosphate phosphoribosyltransferase (R01724[d])
   Niacine + 5-Phospho-Alpha-D-Ribose 1-Diphosphate => Nicotinate D-Ribonucleotide + Diphosphate  (d)
   Genes: GRMZM2G046583

23. ATP nicotinamide-nucleotide adenylyltransferase (R03005[d])
   ATP + Nicotinate D-Ribonucleotide => Diphosphate + Deamido-NAD  (d)
   Genes: GRMZM2G402319

24. deamido-NAD+ ammonia ligase (AMP-forming) (R00189[d])
   Deamido-NAD + ATP + Ammonia => Diphosphate + NAD + AMP  (d)

25. Deamido-NAD+ L-glutamine amido-ligase (AMP-forming) (R00257[d])
   H2O + ATP + Gln + Deamido-NAD => Glt + Diphosphate + NAD + AMP  (d)
   Genes: GRMZM2G049588

26. Nicotinate D-ribonucleotide phosphohydrolase (R03346[d])
   H2O + Nicotinate D-Ribonucleotide <=> Orthophosphate + Nicotinate D-Ribonucleoside  (d)
   Genes: GRMZM2G102404 or GRMZM2G037379

27. ATP beta-D-ribosylnicotinate 5-phosphotransferase (R03347[d])
   ATP + Nicotinate D-Ribonucleoside => ADP + Nicotinate D-Ribonucleotide  (d)
   Genes: GRMZM2G075124 or GRMZM2G178787 or GRMZM2G075124 or GRMZM2G068193 or GRMZM2G075124 or GRMZM2G158359 or GRMZM2G075124 or GRMZM2G070520 or GRMZM2G075124 or GRMZM2G013236 or GRMZM2G075124 or GRMZM2G035843 or GRMZM2G075124 or GRMZM2G138676 or GRMZM2G075124 or GRMZM2G030673 or GRMZM2G075124 or GRMZM2G300133 or GRMZM2G075124 or GRMZM2G062761 or GRMZM2G075124 or GRMZM2G081310 or GRMZM2G075124 or GRMZM2G121790 or GRMZM2G075124 or GRMZM2G109624 or GRMZM2G075124 or GRMZM2G121228 or GRMZM2G075124 or GRMZM2G173928 or GRMZM2G075124 or GRMZM2G066867 or GRMZM2G075124 or GRMZM2G422576 or GRMZM2G075124 or GRMZM2G009843 or GRMZM2G075124 or GRMZM2G144042 or GRMZM2G075124 or GRMZM2G053261 or GRMZM2G075124 or GRMZM2G147360 or GRMZM2G075124 or GRMZM2G099425 or GRMZM2G075124 or GRMZM2G051637 or GRMZM2G075124 or GRMZM2G154489 or GRMZM2G075124 or GRMZM2G032694 or GRMZM2G075124 or GRMZM2G025387 or GRMZM2G075124 or GRMZM2G054152 or GRMZM2G075124 or GRMZM2G150932 or GRMZM2G075124 or GRMZM2G062914 or GRMZM2G075124 or GRMZM2G314396 or GRMZM2G075124 or GRMZM2G035809 or GRMZM2G075124 or GRMZM2G028926 or GRMZM2G075124 or GRMZM2G340224 or GRMZM2G075124 or GRMZM2G171987 or GRMZM2G075124 or GRMZM2G133029 or GRMZM2G075124 or GRMZM2G047486 or GRMZM2G075124 or GRMZM2G350918 or GRMZM2G075124 or GRMZM2G024151 or GRMZM2G075124 or GRMZM2G180704 or GRMZM2G075124 or GRMZM2G063533 or GRMZM2G075124 or GRMZM2G155593 or GRMZM2G178787 or GRMZM2G068193 or GRMZM2G178787 or GRMZM2G158359 or GRMZM2G178787 or GRMZM2G070520 or GRMZM2G178787 or GRMZM2G013236 or GRMZM2G178787 or GRMZM2G035843 or GRMZM2G178787 or GRMZM2G138676 or GRMZM2G178787 or GRMZM2G030673 or GRMZM2G178787 or GRMZM2G300133 or GRMZM2G178787 or GRMZM2G062761 or GRMZM2G178787 or GRMZM2G081310 or GRMZM2G178787 or GRMZM2G121790 or GRMZM2G178787 or GRMZM2G109624 or GRMZM2G178787 or GRMZM2G121228 or GRMZM2G178787 or GRMZM2G173928 or GRMZM2G178787 or GRMZM2G066867 or GRMZM2G178787 or GRMZM2G422576 or GRMZM2G178787 or GRMZM2G009843 or GRMZM2G178787 or GRMZM2G144042 or GRMZM2G178787 or GRMZM2G053261 or GRMZM2G178787 or GRMZM2G147360 or GRMZM2G178787 or GRMZM2G099425 or GRMZM2G178787 or GRMZM2G051637 or GRMZM2G178787 or GRMZM2G154489 or GRMZM2G178787 or GRMZM2G032694 or GRMZM2G178787 or GRMZM2G025387 or GRMZM2G178787 or GRMZM2G054152 or GRMZM2G178787 or GRMZM2G150932 or GRMZM2G178787 or GRMZM2G062914 or GRMZM2G178787 or GRMZM2G314396 or GRMZM2G178787 or GRMZM2G035809 or GRMZM2G178787 or GRMZM2G028926 or GRMZM2G178787 or GRMZM2G340224 or GRMZM2G178787 or GRMZM2G171987 or GRMZM2G178787 or GRMZM2G133029 or GRMZM2G178787 or GRMZM2G047486 or GRMZM2G178787 or GRMZM2G350918 or GRMZM2G178787 or GRMZM2G024151 or GRMZM2G178787 or GRMZM2G180704 or GRMZM2G178787 or GRMZM2G063533 or GRMZM2G178787 or GRMZM2G155593 or GRMZM2G068193 or GRMZM2G158359 or GRMZM2G068193 or GRMZM2G070520 or GRMZM2G068193 or GRMZM2G013236 or GRMZM2G068193 or GRMZM2G035843 or GRMZM2G068193 or GRMZM2G138676 or GRMZM2G068193 or GRMZM2G030673 or GRMZM2G068193 or GRMZM2G300133 or GRMZM2G068193 or GRMZM2G062761 or GRMZM2G068193 or GRMZM2G081310 or GRMZM2G068193 or GRMZM2G121790 or GRMZM2G068193 or GRMZM2G109624 or GRMZM2G068193 or GRMZM2G121228 or GRMZM2G068193 or GRMZM2G173928 or GRMZM2G068193 or GRMZM2G066867 or GRMZM2G068193 or GRMZM2G422576 or GRMZM2G068193 or GRMZM2G009843 or GRMZM2G068193 or GRMZM2G144042 or GRMZM2G068193 or GRMZM2G053261 or GRMZM2G068193 or GRMZM2G147360 or GRMZM2G068193 or GRMZM2G099425 or GRMZM2G068193 or GRMZM2G051637 or GRMZM2G068193 or GRMZM2G154489 or GRMZM2G068193 or GRMZM2G032694 or GRMZM2G068193 or GRMZM2G025387 or GRMZM2G068193 or GRMZM2G054152 or GRMZM2G068193 or GRMZM2G150932 or GRMZM2G068193 or GRMZM2G062914 or GRMZM2G068193 or GRMZM2G314396 or GRMZM2G068193 or GRMZM2G035809 or GRMZM2G068193 or GRMZM2G028926 or GRMZM2G068193 or GRMZM2G340224 or GRMZM2G068193 or GRMZM2G171987 or GRMZM2G068193 or GRMZM2G133029 or GRMZM2G068193 or GRMZM2G047486 or GRMZM2G068193 or GRMZM2G350918 or GRMZM2G068193 or GRMZM2G024151 or GRMZM2G068193 or GRMZM2G180704 or GRMZM2G068193 or GRMZM2G063533 or GRMZM2G068193 or GRMZM2G155593 or GRMZM2G158359 or GRMZM2G070520 or GRMZM2G158359 or GRMZM2G013236 or GRMZM2G158359 or GRMZM2G035843 or GRMZM2G158359 or GRMZM2G138676 or GRMZM2G158359 or GRMZM2G030673 or GRMZM2G158359 or GRMZM2G300133 or GRMZM2G158359 or GRMZM2G062761 or GRMZM2G158359 or GRMZM2G081310 or GRMZM2G158359 or GRMZM2G121790 or GRMZM2G158359 or GRMZM2G109624 or GRMZM2G158359 or GRMZM2G121228 or GRMZM2G158359 or GRMZM2G173928 or GRMZM2G158359 or GRMZM2G066867 or GRMZM2G158359 or GRMZM2G422576 or GRMZM2G158359 or GRMZM2G009843 or GRMZM2G158359 or GRMZM2G144042 or GRMZM2G158359 or GRMZM2G053261 or GRMZM2G158359 or GRMZM2G147360 or GRMZM2G158359 or GRMZM2G099425 or GRMZM2G158359 or GRMZM2G051637 or GRMZM2G158359 or GRMZM2G154489 or GRMZM2G158359 or GRMZM2G032694 or GRMZM2G158359 or GRMZM2G025387 or GRMZM2G158359 or GRMZM2G054152 or GRMZM2G158359 or GRMZM2G150932 or GRMZM2G158359 or GRMZM2G062914 or GRMZM2G158359 or GRMZM2G314396 or GRMZM2G158359 or GRMZM2G035809 or GRMZM2G158359 or GRMZM2G028926 or GRMZM2G158359 or GRMZM2G340224 or GRMZM2G158359 or GRMZM2G171987 or GRMZM2G158359 or GRMZM2G133029 or GRMZM2G158359 or GRMZM2G047486 or GRMZM2G158359 or GRMZM2G350918 or GRMZM2G158359 or GRMZM2G024151 or GRMZM2G158359 or GRMZM2G180704 or GRMZM2G158359 or GRMZM2G063533 or GRMZM2G158359 or GRMZM2G155593 or GRMZM2G070520 or GRMZM2G013236 or GRMZM2G070520 or GRMZM2G035843 or GRMZM2G070520 or GRMZM2G138676 or GRMZM2G070520 or GRMZM2G030673 or GRMZM2G070520 or GRMZM2G300133 or GRMZM2G070520 or GRMZM2G062761 or GRMZM2G070520 or GRMZM2G081310 or GRMZM2G070520 or GRMZM2G121790 or GRMZM2G070520 or GRMZM2G109624 or GRMZM2G070520 or GRMZM2G121228 or GRMZM2G070520 or GRMZM2G173928 or GRMZM2G070520 or GRMZM2G066867 or GRMZM2G070520 or GRMZM2G422576 or GRMZM2G070520 or GRMZM2G009843 or GRMZM2G070520 or GRMZM2G144042 or GRMZM2G070520 or GRMZM2G053261 or GRMZM2G070520 or GRMZM2G147360 or GRMZM2G070520 or GRMZM2G099425 or GRMZM2G070520 or GRMZM2G051637 or GRMZM2G070520 or GRMZM2G154489 or GRMZM2G070520 or GRMZM2G032694 or GRMZM2G070520 or GRMZM2G025387 or GRMZM2G070520 or GRMZM2G054152 or GRMZM2G070520 or GRMZM2G150932 or GRMZM2G070520 or GRMZM2G062914 or GRMZM2G070520 or GRMZM2G314396 or GRMZM2G070520 or GRMZM2G035809 or GRMZM2G070520 or GRMZM2G028926 or GRMZM2G070520 or GRMZM2G340224 or GRMZM2G070520 or GRMZM2G171987 or GRMZM2G070520 or GRMZM2G133029 or GRMZM2G070520 or GRMZM2G047486 or GRMZM2G070520 or GRMZM2G350918 or GRMZM2G070520 or GRMZM2G024151 or GRMZM2G070520 or GRMZM2G180704 or GRMZM2G070520 or GRMZM2G063533 or GRMZM2G070520 or GRMZM2G155593 or GRMZM2G013236 or GRMZM2G035843 or GRMZM2G013236 or GRMZM2G138676 or GRMZM2G013236 or GRMZM2G030673 or GRMZM2G013236 or GRMZM2G300133 or GRMZM2G013236 or GRMZM2G062761 or GRMZM2G013236 or GRMZM2G081310 or GRMZM2G013236 or GRMZM2G121790 or GRMZM2G013236 or GRMZM2G109624 or GRMZM2G013236 or GRMZM2G121228 or GRMZM2G013236 or GRMZM2G173928 or GRMZM2G013236 or GRMZM2G066867 or GRMZM2G013236 or GRMZM2G422576 or GRMZM2G013236 or GRMZM2G009843 or GRMZM2G013236 or GRMZM2G144042 or GRMZM2G013236 or GRMZM2G053261 or GRMZM2G013236 or GRMZM2G147360 or GRMZM2G013236 or GRMZM2G099425 or GRMZM2G013236 or GRMZM2G051637 or GRMZM2G013236 or GRMZM2G154489 or GRMZM2G013236 or GRMZM2G032694 or GRMZM2G013236 or GRMZM2G025387 or GRMZM2G013236 or GRMZM2G054152 or GRMZM2G013236 or GRMZM2G150932 or GRMZM2G013236 or GRMZM2G062914 or GRMZM2G013236 or GRMZM2G314396 or GRMZM2G013236 or GRMZM2G035809 or GRMZM2G013236 or GRMZM2G028926 or GRMZM2G013236 or GRMZM2G340224 or GRMZM2G013236 or GRMZM2G171987 or GRMZM2G013236 or GRMZM2G133029 or GRMZM2G013236 or GRMZM2G047486 or GRMZM2G013236 or GRMZM2G350918 or GRMZM2G013236 or GRMZM2G024151 or GRMZM2G013236 or GRMZM2G180704 or GRMZM2G013236 or GRMZM2G063533 or GRMZM2G013236 or GRMZM2G155593 or GRMZM2G035843 or GRMZM2G138676 or GRMZM2G035843 or GRMZM2G030673 or GRMZM2G035843 or GRMZM2G300133 or GRMZM2G035843 or GRMZM2G062761 or GRMZM2G035843 or GRMZM2G081310 or GRMZM2G035843 or GRMZM2G121790 or GRMZM2G035843 or GRMZM2G109624 or GRMZM2G035843 or GRMZM2G121228 or GRMZM2G035843 or GRMZM2G173928 or GRMZM2G035843 or GRMZM2G066867 or GRMZM2G035843 or GRMZM2G422576 or GRMZM2G035843 or GRMZM2G009843 or GRMZM2G035843 or GRMZM2G144042 or GRMZM2G035843 or GRMZM2G053261 or GRMZM2G035843 or GRMZM2G147360 or GRMZM2G035843 or GRMZM2G099425 or GRMZM2G035843 or GRMZM2G051637 or GRMZM2G035843 or GRMZM2G154489 or GRMZM2G035843 or GRMZM2G032694 or GRMZM2G035843 or GRMZM2G025387 or GRMZM2G035843 or GRMZM2G054152 or GRMZM2G035843 or GRMZM2G150932 or GRMZM2G035843 or GRMZM2G062914 or GRMZM2G035843 or GRMZM2G314396 or GRMZM2G035843 or GRMZM2G035809 or GRMZM2G035843 or GRMZM2G028926 or GRMZM2G035843 or GRMZM2G340224 or GRMZM2G035843 or GRMZM2G171987 or GRMZM2G035843 or GRMZM2G133029 or GRMZM2G035843 or GRMZM2G047486 or GRMZM2G035843 or GRMZM2G350918 or GRMZM2G035843 or GRMZM2G024151 or GRMZM2G035843 or GRMZM2G180704 or GRMZM2G035843 or GRMZM2G063533 or GRMZM2G035843 or GRMZM2G155593 or GRMZM2G138676 or GRMZM2G030673 or GRMZM2G138676 or GRMZM2G300133 or GRMZM2G138676 or GRMZM2G062761 or GRMZM2G138676 or GRMZM2G081310 or GRMZM2G138676 or GRMZM2G121790 or GRMZM2G138676 or GRMZM2G109624 or GRMZM2G138676 or GRMZM2G121228 or GRMZM2G138676 or GRMZM2G173928 or GRMZM2G138676 or GRMZM2G066867 or GRMZM2G138676 or GRMZM2G422576 or GRMZM2G138676 or GRMZM2G009843 or GRMZM2G138676 or GRMZM2G144042 or GRMZM2G138676 or GRMZM2G053261 or GRMZM2G138676 or GRMZM2G147360 or GRMZM2G138676 or GRMZM2G099425 or GRMZM2G138676 or GRMZM2G051637 or GRMZM2G138676 or GRMZM2G154489 or GRMZM2G138676 or GRMZM2G032694 or GRMZM2G138676 or GRMZM2G025387 or GRMZM2G138676 or GRMZM2G054152 or GRMZM2G138676 or GRMZM2G150932 or GRMZM2G138676 or GRMZM2G062914 or GRMZM2G138676 or GRMZM2G314396 or GRMZM2G138676 or GRMZM2G035809 or GRMZM2G138676 or GRMZM2G028926 or GRMZM2G138676 or GRMZM2G340224 or GRMZM2G138676 or GRMZM2G171987 or GRMZM2G138676 or GRMZM2G133029 or GRMZM2G138676 or GRMZM2G047486 or GRMZM2G138676 or GRMZM2G350918 or GRMZM2G138676 or GRMZM2G024151 or GRMZM2G138676 or GRMZM2G180704 or GRMZM2G138676 or GRMZM2G063533 or GRMZM2G138676 or GRMZM2G155593 or GRMZM2G030673 or GRMZM2G300133 or GRMZM2G030673 or GRMZM2G062761 or GRMZM2G030673 or GRMZM2G081310 or GRMZM2G030673 or GRMZM2G121790 or GRMZM2G030673 or GRMZM2G109624 or GRMZM2G030673 or GRMZM2G121228 or GRMZM2G030673 or GRMZM2G173928 or GRMZM2G030673 or GRMZM2G066867 or GRMZM2G030673 or GRMZM2G422576 or GRMZM2G030673 or GRMZM2G009843 or GRMZM2G030673 or GRMZM2G144042 or GRMZM2G030673 or GRMZM2G053261 or GRMZM2G030673 or GRMZM2G147360 or GRMZM2G030673 or GRMZM2G099425 or GRMZM2G030673 or GRMZM2G051637 or GRMZM2G030673 or GRMZM2G154489 or GRMZM2G030673 or GRMZM2G032694 or GRMZM2G030673 or GRMZM2G025387 or GRMZM2G030673 or GRMZM2G054152 or GRMZM2G030673 or GRMZM2G150932 or GRMZM2G030673 or GRMZM2G062914 or GRMZM2G030673 or GRMZM2G314396 or GRMZM2G030673 or GRMZM2G035809 or GRMZM2G030673 or GRMZM2G028926 or GRMZM2G030673 or GRMZM2G340224 or GRMZM2G030673 or GRMZM2G171987 or GRMZM2G030673 or GRMZM2G133029 or GRMZM2G030673 or GRMZM2G047486 or GRMZM2G030673 or GRMZM2G350918 or GRMZM2G030673 or GRMZM2G024151 or GRMZM2G030673 or GRMZM2G180704 or GRMZM2G030673 or GRMZM2G063533 or GRMZM2G030673 or GRMZM2G155593 or GRMZM2G300133 or GRMZM2G062761 or GRMZM2G300133 or GRMZM2G081310 or GRMZM2G300133 or GRMZM2G121790 or GRMZM2G300133 or GRMZM2G109624 or GRMZM2G300133 or GRMZM2G121228 or GRMZM2G300133 or GRMZM2G173928 or GRMZM2G300133 or GRMZM2G066867 or GRMZM2G300133 or GRMZM2G422576 or GRMZM2G300133 or GRMZM2G009843 or GRMZM2G300133 or GRMZM2G144042 or GRMZM2G300133 or GRMZM2G053261 or GRMZM2G300133 or GRMZM2G147360 or GRMZM2G300133 or GRMZM2G099425 or GRMZM2G300133 or GRMZM2G051637 or GRMZM2G300133 or GRMZM2G154489 or GRMZM2G300133 or GRMZM2G032694 or GRMZM2G300133 or GRMZM2G025387 or GRMZM2G300133 or GRMZM2G054152 or GRMZM2G300133 or GRMZM2G150932 or GRMZM2G300133 or GRMZM2G062914 or GRMZM2G300133 or GRMZM2G314396 or GRMZM2G300133 or GRMZM2G035809 or GRMZM2G300133 or GRMZM2G028926 or GRMZM2G300133 or GRMZM2G340224 or GRMZM2G300133 or GRMZM2G171987 or GRMZM2G300133 or GRMZM2G133029 or GRMZM2G300133 or GRMZM2G047486 or GRMZM2G300133 or GRMZM2G350918 or GRMZM2G300133 or GRMZM2G024151 or GRMZM2G300133 or GRMZM2G180704 or GRMZM2G300133 or GRMZM2G063533 or GRMZM2G300133 or GRMZM2G155593 or GRMZM2G062761 or GRMZM2G081310 or GRMZM2G062761 or GRMZM2G121790 or GRMZM2G062761 or GRMZM2G109624 or GRMZM2G062761 or GRMZM2G121228 or GRMZM2G062761 or GRMZM2G173928 or GRMZM2G062761 or GRMZM2G066867 or GRMZM2G062761 or GRMZM2G422576 or GRMZM2G062761 or GRMZM2G009843 or GRMZM2G062761 or GRMZM2G144042 or GRMZM2G062761 or GRMZM2G053261 or GRMZM2G062761 or GRMZM2G147360 or GRMZM2G062761 or GRMZM2G099425 or GRMZM2G062761 or GRMZM2G051637 or GRMZM2G062761 or GRMZM2G154489 or GRMZM2G062761 or GRMZM2G032694 or GRMZM2G062761 or GRMZM2G025387 or GRMZM2G062761 or GRMZM2G054152 or GRMZM2G062761 or GRMZM2G150932 or GRMZM2G062761 or GRMZM2G062914 or GRMZM2G062761 or GRMZM2G314396 or GRMZM2G062761 or GRMZM2G035809 or GRMZM2G062761 or GRMZM2G028926 or GRMZM2G062761 or GRMZM2G340224 or GRMZM2G062761 or GRMZM2G171987 or GRMZM2G062761 or GRMZM2G133029 or GRMZM2G062761 or GRMZM2G047486 or GRMZM2G062761 or GRMZM2G350918 or GRMZM2G062761 or GRMZM2G024151 or GRMZM2G062761 or GRMZM2G180704 or GRMZM2G062761 or GRMZM2G063533 or GRMZM2G062761 or GRMZM2G155593 or GRMZM2G081310 or GRMZM2G121790 or GRMZM2G081310 or GRMZM2G109624 or GRMZM2G081310 or GRMZM2G121228 or GRMZM2G081310 or GRMZM2G173928 or GRMZM2G081310 or GRMZM2G066867 or GRMZM2G081310 or GRMZM2G422576 or GRMZM2G081310 or GRMZM2G009843 or GRMZM2G081310 or GRMZM2G144042 or GRMZM2G081310 or GRMZM2G053261 or GRMZM2G081310 or GRMZM2G147360 or GRMZM2G081310 or GRMZM2G099425 or GRMZM2G081310 or GRMZM2G051637 or GRMZM2G081310 or GRMZM2G154489 or GRMZM2G081310 or GRMZM2G032694 or GRMZM2G081310 or GRMZM2G025387 or GRMZM2G081310 or GRMZM2G054152 or GRMZM2G081310 or GRMZM2G150932 or GRMZM2G081310 or GRMZM2G062914 or GRMZM2G081310 or GRMZM2G314396 or GRMZM2G081310 or GRMZM2G035809 or GRMZM2G081310 or GRMZM2G028926 or GRMZM2G081310 or GRMZM2G340224 or GRMZM2G081310 or GRMZM2G171987 or GRMZM2G081310 or GRMZM2G133029 or GRMZM2G081310 or GRMZM2G047486 or GRMZM2G081310 or GRMZM2G350918 or GRMZM2G081310 or GRMZM2G024151 or GRMZM2G081310 or GRMZM2G180704 or GRMZM2G081310 or GRMZM2G063533 or GRMZM2G081310 or GRMZM2G155593 or GRMZM2G121790 or GRMZM2G109624 or GRMZM2G121790 or GRMZM2G121228 or GRMZM2G121790 or GRMZM2G173928 or GRMZM2G121790 or GRMZM2G066867 or GRMZM2G121790 or GRMZM2G422576 or GRMZM2G121790 or GRMZM2G009843 or GRMZM2G121790 or GRMZM2G144042 or GRMZM2G121790 or GRMZM2G053261 or GRMZM2G121790 or GRMZM2G147360 or GRMZM2G121790 or GRMZM2G099425 or GRMZM2G121790 or GRMZM2G051637 or GRMZM2G121790 or GRMZM2G154489 or GRMZM2G121790 or GRMZM2G032694 or GRMZM2G121790 or GRMZM2G025387 or GRMZM2G121790 or GRMZM2G054152 or GRMZM2G121790 or GRMZM2G150932 or GRMZM2G121790 or GRMZM2G062914 or GRMZM2G121790 or GRMZM2G314396 or GRMZM2G121790 or GRMZM2G035809 or GRMZM2G121790 or GRMZM2G028926 or GRMZM2G121790 or GRMZM2G340224 or GRMZM2G121790 or GRMZM2G171987 or GRMZM2G121790 or GRMZM2G133029 or GRMZM2G121790 or GRMZM2G047486 or GRMZM2G121790 or GRMZM2G350918 or GRMZM2G121790 or GRMZM2G024151 or GRMZM2G121790 or GRMZM2G180704 or GRMZM2G121790 or GRMZM2G063533 or GRMZM2G121790 or GRMZM2G155593 or GRMZM2G109624 or GRMZM2G121228 or GRMZM2G109624 or GRMZM2G173928 or GRMZM2G109624 or GRMZM2G066867 or GRMZM2G109624 or GRMZM2G422576 or GRMZM2G109624 or GRMZM2G009843 or GRMZM2G109624 or GRMZM2G144042 or GRMZM2G109624 or GRMZM2G053261 or GRMZM2G109624 or GRMZM2G147360 or GRMZM2G109624 or GRMZM2G099425 or GRMZM2G109624 or GRMZM2G051637 or GRMZM2G109624 or GRMZM2G154489 or GRMZM2G109624 or GRMZM2G032694 or GRMZM2G109624 or GRMZM2G025387 or GRMZM2G109624 or GRMZM2G054152 or GRMZM2G109624 or GRMZM2G150932 or GRMZM2G109624 or GRMZM2G062914 or GRMZM2G109624 or GRMZM2G314396 or GRMZM2G109624 or GRMZM2G035809 or GRMZM2G109624 or GRMZM2G028926 or GRMZM2G109624 or GRMZM2G340224 or GRMZM2G109624 or GRMZM2G171987 or GRMZM2G109624 or GRMZM2G133029 or GRMZM2G109624 or GRMZM2G047486 or GRMZM2G109624 or GRMZM2G350918 or GRMZM2G109624 or GRMZM2G024151 or GRMZM2G109624 or GRMZM2G180704 or GRMZM2G109624 or GRMZM2G063533 or GRMZM2G109624 or GRMZM2G155593 or GRMZM2G121228 or GRMZM2G173928 or GRMZM2G121228 or GRMZM2G066867 or GRMZM2G121228 or GRMZM2G422576 or GRMZM2G121228 or GRMZM2G009843 or GRMZM2G121228 or GRMZM2G144042 or GRMZM2G121228 or GRMZM2G053261 or GRMZM2G121228 or GRMZM2G147360 or GRMZM2G121228 or GRMZM2G099425 or GRMZM2G121228 or GRMZM2G051637 or GRMZM2G121228 or GRMZM2G154489 or GRMZM2G121228 or GRMZM2G032694 or GRMZM2G121228 or GRMZM2G025387 or GRMZM2G121228 or GRMZM2G054152 or GRMZM2G121228 or GRMZM2G150932 or GRMZM2G121228 or GRMZM2G062914 or GRMZM2G121228 or GRMZM2G314396 or GRMZM2G121228 or GRMZM2G035809 or GRMZM2G121228 or GRMZM2G028926 or GRMZM2G121228 or GRMZM2G340224 or GRMZM2G121228 or GRMZM2G171987 or GRMZM2G121228 or GRMZM2G133029 or GRMZM2G121228 or GRMZM2G047486 or GRMZM2G121228 or GRMZM2G350918 or GRMZM2G121228 or GRMZM2G024151 or GRMZM2G121228 or GRMZM2G180704 or GRMZM2G121228 or GRMZM2G063533 or GRMZM2G121228 or GRMZM2G155593 or GRMZM2G173928 or GRMZM2G066867 or GRMZM2G173928 or GRMZM2G422576 or GRMZM2G173928 or GRMZM2G009843 or GRMZM2G173928 or GRMZM2G144042 or GRMZM2G173928 or GRMZM2G053261 or GRMZM2G173928 or GRMZM2G147360 or GRMZM2G173928 or GRMZM2G099425 or GRMZM2G173928 or GRMZM2G051637 or GRMZM2G173928 or GRMZM2G154489 or GRMZM2G173928 or GRMZM2G032694 or GRMZM2G173928 or GRMZM2G025387 or GRMZM2G173928 or GRMZM2G054152 or GRMZM2G173928 or GRMZM2G150932 or GRMZM2G173928 or GRMZM2G062914 or GRMZM2G173928 or GRMZM2G314396 or GRMZM2G173928 or GRMZM2G035809 or GRMZM2G173928 or GRMZM2G028926 or GRMZM2G173928 or GRMZM2G340224 or GRMZM2G173928 or GRMZM2G171987 or GRMZM2G173928 or GRMZM2G133029 or GRMZM2G173928 or GRMZM2G047486 or GRMZM2G173928 or GRMZM2G350918 or GRMZM2G173928 or GRMZM2G024151 or GRMZM2G173928 or GRMZM2G180704 or GRMZM2G173928 or GRMZM2G063533 or GRMZM2G173928 or GRMZM2G155593 or GRMZM2G066867 or GRMZM2G422576 or GRMZM2G066867 or GRMZM2G009843 or GRMZM2G066867 or GRMZM2G144042 or GRMZM2G066867 or GRMZM2G053261 or GRMZM2G066867 or GRMZM2G147360 or GRMZM2G066867 or GRMZM2G099425 or GRMZM2G066867 or GRMZM2G051637 or GRMZM2G066867 or GRMZM2G154489 or GRMZM2G066867 or GRMZM2G032694 or GRMZM2G066867 or GRMZM2G025387 or GRMZM2G066867 or GRMZM2G054152 or GRMZM2G066867 or GRMZM2G150932 or GRMZM2G066867 or GRMZM2G062914 or GRMZM2G066867 or GRMZM2G314396 or GRMZM2G066867 or GRMZM2G035809 or GRMZM2G066867 or GRMZM2G028926 or GRMZM2G066867 or GRMZM2G340224 or GRMZM2G066867 or GRMZM2G171987 or GRMZM2G066867 or GRMZM2G133029 or GRMZM2G066867 or GRMZM2G047486 or GRMZM2G066867 or GRMZM2G350918 or GRMZM2G066867 or GRMZM2G024151 or GRMZM2G066867 or GRMZM2G180704 or GRMZM2G066867 or GRMZM2G063533 or GRMZM2G066867 or GRMZM2G155593 or GRMZM2G422576 or GRMZM2G009843 or GRMZM2G422576 or GRMZM2G144042 or GRMZM2G422576 or GRMZM2G053261 or GRMZM2G422576 or GRMZM2G147360 or GRMZM2G422576 or GRMZM2G099425 or GRMZM2G422576 or GRMZM2G051637 or GRMZM2G422576 or GRMZM2G154489 or GRMZM2G422576 or GRMZM2G032694 or GRMZM2G422576 or GRMZM2G025387 or GRMZM2G422576 or GRMZM2G054152 or GRMZM2G422576 or GRMZM2G150932 or GRMZM2G422576 or GRMZM2G062914 or GRMZM2G422576 or GRMZM2G314396 or GRMZM2G422576 or GRMZM2G035809 or GRMZM2G422576 or GRMZM2G028926 or GRMZM2G422576 or GRMZM2G340224 or GRMZM2G422576 or GRMZM2G171987 or GRMZM2G422576 or GRMZM2G133029 or GRMZM2G422576 or GRMZM2G047486 or GRMZM2G422576 or GRMZM2G350918 or GRMZM2G422576 or GRMZM2G024151 or GRMZM2G422576 or GRMZM2G180704 or GRMZM2G422576 or GRMZM2G063533 or GRMZM2G422576 or GRMZM2G155593 or GRMZM2G009843 or GRMZM2G144042 or GRMZM2G009843 or GRMZM2G053261 or GRMZM2G009843 or GRMZM2G147360 or GRMZM2G009843 or GRMZM2G099425 or GRMZM2G009843 or GRMZM2G051637 or GRMZM2G009843 or GRMZM2G154489 or GRMZM2G009843 or GRMZM2G032694 or GRMZM2G009843 or GRMZM2G025387 or GRMZM2G009843 or GRMZM2G054152 or GRMZM2G009843 or GRMZM2G150932 or GRMZM2G009843 or GRMZM2G062914 or GRMZM2G009843 or GRMZM2G314396 or GRMZM2G009843 or GRMZM2G035809 or GRMZM2G009843 or GRMZM2G028926 or GRMZM2G009843 or GRMZM2G340224 or GRMZM2G009843 or GRMZM2G171987 or GRMZM2G009843 or GRMZM2G133029 or GRMZM2G009843 or GRMZM2G047486 or GRMZM2G009843 or GRMZM2G350918 or GRMZM2G009843 or GRMZM2G024151 or GRMZM2G009843 or GRMZM2G180704 or GRMZM2G009843 or GRMZM2G063533 or GRMZM2G009843 or GRMZM2G155593 or GRMZM2G144042 or GRMZM2G053261 or GRMZM2G144042 or GRMZM2G147360 or GRMZM2G144042 or GRMZM2G099425 or GRMZM2G144042 or GRMZM2G051637 or GRMZM2G144042 or GRMZM2G154489 or GRMZM2G144042 or GRMZM2G032694 or GRMZM2G144042 or GRMZM2G025387 or GRMZM2G144042 or GRMZM2G054152 or GRMZM2G144042 or GRMZM2G150932 or GRMZM2G144042 or GRMZM2G062914 or GRMZM2G144042 or GRMZM2G314396 or GRMZM2G144042 or GRMZM2G035809 or GRMZM2G144042 or GRMZM2G028926 or GRMZM2G144042 or GRMZM2G340224 or GRMZM2G144042 or GRMZM2G171987 or GRMZM2G144042 or GRMZM2G133029 or GRMZM2G144042 or GRMZM2G047486 or GRMZM2G144042 or GRMZM2G350918 or GRMZM2G144042 or GRMZM2G024151 or GRMZM2G144042 or GRMZM2G180704 or GRMZM2G144042 or GRMZM2G063533 or GRMZM2G144042 or GRMZM2G155593 or GRMZM2G053261 or GRMZM2G147360 or GRMZM2G053261 or GRMZM2G099425 or GRMZM2G053261 or GRMZM2G051637 or GRMZM2G053261 or GRMZM2G154489 or GRMZM2G053261 or GRMZM2G032694 or GRMZM2G053261 or GRMZM2G025387 or GRMZM2G053261 or GRMZM2G054152 or GRMZM2G053261 or GRMZM2G150932 or GRMZM2G053261 or GRMZM2G062914 or GRMZM2G053261 or GRMZM2G314396 or GRMZM2G053261 or GRMZM2G035809 or GRMZM2G053261 or GRMZM2G028926 or GRMZM2G053261 or GRMZM2G340224 or GRMZM2G053261 or GRMZM2G171987 or GRMZM2G053261 or GRMZM2G133029 or GRMZM2G053261 or GRMZM2G047486 or GRMZM2G053261 or GRMZM2G350918 or GRMZM2G053261 or GRMZM2G024151 or GRMZM2G053261 or GRMZM2G180704 or GRMZM2G053261 or GRMZM2G063533 or GRMZM2G053261 or GRMZM2G155593 or GRMZM2G147360 or GRMZM2G099425 or GRMZM2G147360 or GRMZM2G051637 or GRMZM2G147360 or GRMZM2G154489 or GRMZM2G147360 or GRMZM2G032694 or GRMZM2G147360 or GRMZM2G025387 or GRMZM2G147360 or GRMZM2G054152 or GRMZM2G147360 or GRMZM2G150932 or GRMZM2G147360 or GRMZM2G062914 or GRMZM2G147360 or GRMZM2G314396 or GRMZM2G147360 or GRMZM2G035809 or GRMZM2G147360 or GRMZM2G028926 or GRMZM2G147360 or GRMZM2G340224 or GRMZM2G147360 or GRMZM2G171987 or GRMZM2G147360 or GRMZM2G133029 or GRMZM2G147360 or GRMZM2G047486 or GRMZM2G147360 or GRMZM2G350918 or GRMZM2G147360 or GRMZM2G024151 or GRMZM2G147360 or GRMZM2G180704 or GRMZM2G147360 or GRMZM2G063533 or GRMZM2G147360 or GRMZM2G155593 or GRMZM2G099425 or GRMZM2G051637 or GRMZM2G099425 or GRMZM2G154489 or GRMZM2G099425 or GRMZM2G032694 or GRMZM2G099425 or GRMZM2G025387 or GRMZM2G099425 or GRMZM2G054152 or GRMZM2G099425 or GRMZM2G150932 or GRMZM2G099425 or GRMZM2G062914 or GRMZM2G099425 or GRMZM2G314396 or GRMZM2G099425 or GRMZM2G035809 or GRMZM2G099425 or GRMZM2G028926 or GRMZM2G099425 or GRMZM2G340224 or GRMZM2G099425 or GRMZM2G171987 or GRMZM2G099425 or GRMZM2G133029 or GRMZM2G099425 or GRMZM2G047486 or GRMZM2G099425 or GRMZM2G350918 or GRMZM2G099425 or GRMZM2G024151 or GRMZM2G099425 or GRMZM2G180704 or GRMZM2G099425 or GRMZM2G063533 or GRMZM2G099425 or GRMZM2G155593 or GRMZM2G051637 or GRMZM2G154489 or GRMZM2G051637 or GRMZM2G032694 or GRMZM2G051637 or GRMZM2G025387 or GRMZM2G051637 or GRMZM2G054152 or GRMZM2G051637 or GRMZM2G150932 or GRMZM2G051637 or GRMZM2G062914 or GRMZM2G051637 or GRMZM2G314396 or GRMZM2G051637 or GRMZM2G035809 or GRMZM2G051637 or GRMZM2G028926 or GRMZM2G051637 or GRMZM2G340224 or GRMZM2G051637 or GRMZM2G171987 or GRMZM2G051637 or GRMZM2G133029 or GRMZM2G051637 or GRMZM2G047486 or GRMZM2G051637 or GRMZM2G350918 or GRMZM2G051637 or GRMZM2G024151 or GRMZM2G051637 or GRMZM2G180704 or GRMZM2G051637 or GRMZM2G063533 or GRMZM2G051637 or GRMZM2G155593 or GRMZM2G154489 or GRMZM2G032694 or GRMZM2G154489 or GRMZM2G025387 or GRMZM2G154489 or GRMZM2G054152 or GRMZM2G154489 or GRMZM2G150932 or GRMZM2G154489 or GRMZM2G062914 or GRMZM2G154489 or GRMZM2G314396 or GRMZM2G154489 or GRMZM2G035809 or GRMZM2G154489 or GRMZM2G028926 or GRMZM2G154489 or GRMZM2G340224 or GRMZM2G154489 or GRMZM2G171987 or GRMZM2G154489 or GRMZM2G133029 or GRMZM2G154489 or GRMZM2G047486 or GRMZM2G154489 or GRMZM2G350918 or GRMZM2G154489 or GRMZM2G024151 or GRMZM2G154489 or GRMZM2G180704 or GRMZM2G154489 or GRMZM2G063533 or GRMZM2G154489 or GRMZM2G155593 or GRMZM2G032694 or GRMZM2G025387 or GRMZM2G032694 or GRMZM2G054152 or GRMZM2G032694 or GRMZM2G150932 or GRMZM2G032694 or GRMZM2G062914 or GRMZM2G032694 or GRMZM2G314396 or GRMZM2G032694 or GRMZM2G035809 or GRMZM2G032694 or GRMZM2G028926 or GRMZM2G032694 or GRMZM2G340224 or GRMZM2G032694 or GRMZM2G171987 or GRMZM2G032694 or GRMZM2G133029 or GRMZM2G032694 or GRMZM2G047486 or GRMZM2G032694 or GRMZM2G350918 or GRMZM2G032694 or GRMZM2G024151 or GRMZM2G032694 or GRMZM2G180704 or GRMZM2G032694 or GRMZM2G063533 or GRMZM2G032694 or GRMZM2G155593 or GRMZM2G025387 or GRMZM2G054152 or GRMZM2G025387 or GRMZM2G150932 or GRMZM2G025387 or GRMZM2G062914 or GRMZM2G025387 or GRMZM2G314396 or GRMZM2G025387 or GRMZM2G035809 or GRMZM2G025387 or GRMZM2G028926 or GRMZM2G025387 or GRMZM2G340224 or GRMZM2G025387 or GRMZM2G171987 or GRMZM2G025387 or GRMZM2G133029 or GRMZM2G025387 or GRMZM2G047486 or GRMZM2G025387 or GRMZM2G350918 or GRMZM2G025387 or GRMZM2G024151 or GRMZM2G025387 or GRMZM2G180704 or GRMZM2G025387 or GRMZM2G063533 or GRMZM2G025387 or GRMZM2G155593 or GRMZM2G054152 or GRMZM2G150932 or GRMZM2G054152 or GRMZM2G062914 or GRMZM2G054152 or GRMZM2G314396 or GRMZM2G054152 or GRMZM2G035809 or GRMZM2G054152 or GRMZM2G028926 or GRMZM2G054152 or GRMZM2G340224 or GRMZM2G054152 or GRMZM2G171987 or GRMZM2G054152 or GRMZM2G133029 or GRMZM2G054152 or GRMZM2G047486 or GRMZM2G054152 or GRMZM2G350918 or GRMZM2G054152 or GRMZM2G024151 or GRMZM2G054152 or GRMZM2G180704 or GRMZM2G054152 or GRMZM2G063533 or GRMZM2G054152 or GRMZM2G155593 or GRMZM2G150932 or GRMZM2G062914 or GRMZM2G150932 or GRMZM2G314396 or GRMZM2G150932 or GRMZM2G035809 or GRMZM2G150932 or GRMZM2G028926 or GRMZM2G150932 or GRMZM2G340224 or GRMZM2G150932 or GRMZM2G171987 or GRMZM2G150932 or GRMZM2G133029 or GRMZM2G150932 or GRMZM2G047486 or GRMZM2G150932 or GRMZM2G350918 or GRMZM2G150932 or GRMZM2G024151 or GRMZM2G150932 or GRMZM2G180704 or GRMZM2G150932 or GRMZM2G063533 or GRMZM2G150932 or GRMZM2G155593 or GRMZM2G062914 or GRMZM2G314396 or GRMZM2G062914 or GRMZM2G035809 or GRMZM2G062914 or GRMZM2G028926 or GRMZM2G062914 or GRMZM2G340224 or GRMZM2G062914 or GRMZM2G171987 or GRMZM2G062914 or GRMZM2G133029 or GRMZM2G062914 or GRMZM2G047486 or GRMZM2G062914 or GRMZM2G350918 or GRMZM2G062914 or GRMZM2G024151 or GRMZM2G062914 or GRMZM2G180704 or GRMZM2G062914 or GRMZM2G063533 or GRMZM2G062914 or GRMZM2G155593 or GRMZM2G314396 or GRMZM2G035809 or GRMZM2G314396 or GRMZM2G028926 or GRMZM2G314396 or GRMZM2G340224 or GRMZM2G314396 or GRMZM2G171987 or GRMZM2G314396 or GRMZM2G133029 or GRMZM2G314396 or GRMZM2G047486 or GRMZM2G314396 or GRMZM2G350918 or GRMZM2G314396 or GRMZM2G024151 or GRMZM2G314396 or GRMZM2G180704 or GRMZM2G314396 or GRMZM2G063533 or GRMZM2G314396 or GRMZM2G155593 or GRMZM2G035809 or GRMZM2G028926 or GRMZM2G035809 or GRMZM2G340224 or GRMZM2G035809 or GRMZM2G171987 or GRMZM2G035809 or GRMZM2G133029 or GRMZM2G035809 or GRMZM2G047486 or GRMZM2G035809 or GRMZM2G350918 or GRMZM2G035809 or GRMZM2G024151 or GRMZM2G035809 or GRMZM2G180704 or GRMZM2G035809 or GRMZM2G063533 or GRMZM2G035809 or GRMZM2G155593 or GRMZM2G028926 or GRMZM2G340224 or GRMZM2G028926 or GRMZM2G171987 or GRMZM2G028926 or GRMZM2G133029 or GRMZM2G028926 or GRMZM2G047486 or GRMZM2G028926 or GRMZM2G350918 or GRMZM2G028926 or GRMZM2G024151 or GRMZM2G028926 or GRMZM2G180704 or GRMZM2G028926 or GRMZM2G063533 or GRMZM2G028926 or GRMZM2G155593 or GRMZM2G340224 or GRMZM2G171987 or GRMZM2G340224 or GRMZM2G133029 or GRMZM2G340224 or GRMZM2G047486 or GRMZM2G340224 or GRMZM2G350918 or GRMZM2G340224 or GRMZM2G024151 or GRMZM2G340224 or GRMZM2G180704 or GRMZM2G340224 or GRMZM2G063533 or GRMZM2G340224 or GRMZM2G155593 or GRMZM2G171987 or GRMZM2G133029 or GRMZM2G171987 or GRMZM2G047486 or GRMZM2G171987 or GRMZM2G350918 or GRMZM2G171987 or GRMZM2G024151 or GRMZM2G171987 or GRMZM2G180704 or GRMZM2G171987 or GRMZM2G063533 or GRMZM2G171987 or GRMZM2G155593 or GRMZM2G133029 or GRMZM2G047486 or GRMZM2G133029 or GRMZM2G350918 or GRMZM2G133029 or GRMZM2G024151 or GRMZM2G133029 or GRMZM2G180704 or GRMZM2G133029 or GRMZM2G063533 or GRMZM2G133029 or GRMZM2G155593 or GRMZM2G047486 or GRMZM2G350918 or GRMZM2G047486 or GRMZM2G024151 or GRMZM2G047486 or GRMZM2G180704 or GRMZM2G047486 or GRMZM2G063533 or GRMZM2G047486 or GRMZM2G155593 or GRMZM2G350918 or GRMZM2G024151 or GRMZM2G350918 or GRMZM2G180704 or GRMZM2G350918 or GRMZM2G063533 or GRMZM2G350918 or GRMZM2G155593 or GRMZM2G024151 or GRMZM2G180704 or GRMZM2G024151 or GRMZM2G063533 or GRMZM2G024151 or GRMZM2G155593 or GRMZM2G180704 or GRMZM2G063533 or GRMZM2G180704 or GRMZM2G155593 or GRMZM2G063533 or GRMZM2G155593

28. Nicotinamide-D-ribonucleotide amidohydrolase (R02322[d])
   H2O + Nicotinamide D-Ribonucleotide => Ammonia + Nicotinate D-Ribonucleotide  (d)

29. Nicotinamide ribonucleotide phosphohydrolase (R02323[d])
   H2O + Nicotinamide D-Ribonucleotide => Orthophosphate + Nicotinamide_Ribose  (d)
   Genes: GRMZM2G102404 or GRMZM2G037379

30. N-ribosylnicotinamide ribohydrolase (R01273[d])
   Nicotinamide_Ribose + H2O => D-Ribose + Niacinamide  (d)

31. ATP NAD+ 2'-phosphotransferase (R00104[c])
   ATP + NAD => ADP + NADP  (cytosol)
   Genes: GRMZM2G382537 or GRMZM5G812553 or GRMZM2G382537 or GRMZM2G089860 or GRMZM2G382537 or GRMZM2G059073 or GRMZM2G382537 or GRMZM2G106119 or GRMZM2G382537 or GRMZM2G071023 or GRMZM2G382537 or GRMZM2G138342 or GRMZM2G382537 or GRMZM2G046498 or GRMZM2G382537 or GRMZM2G006678 or GRMZM5G812553 or GRMZM2G089860 or GRMZM5G812553 or GRMZM2G059073 or GRMZM5G812553 or GRMZM2G106119 or GRMZM5G812553 or GRMZM2G071023 or GRMZM5G812553 or GRMZM2G138342 or GRMZM5G812553 or GRMZM2G046498 or GRMZM5G812553 or GRMZM2G006678 or GRMZM2G089860 or GRMZM2G059073 or GRMZM2G089860 or GRMZM2G106119 or GRMZM2G089860 or GRMZM2G071023 or GRMZM2G089860 or GRMZM2G138342 or GRMZM2G089860 or GRMZM2G046498 or GRMZM2G089860 or GRMZM2G006678 or GRMZM2G059073 or GRMZM2G106119 or GRMZM2G059073 or GRMZM2G071023 or GRMZM2G059073 or GRMZM2G138342 or GRMZM2G059073 or GRMZM2G046498 or GRMZM2G059073 or GRMZM2G006678 or GRMZM2G106119 or GRMZM2G071023 or GRMZM2G106119 or GRMZM2G138342 or GRMZM2G106119 or GRMZM2G046498 or GRMZM2G106119 or GRMZM2G006678 or GRMZM2G071023 or GRMZM2G138342 or GRMZM2G071023 or GRMZM2G046498 or GRMZM2G071023 or GRMZM2G006678 or GRMZM2G138342 or GRMZM2G046498 or GRMZM2G138342 or GRMZM2G006678 or GRMZM2G046498 or GRMZM2G006678